Roseibacterium-elongatum (paromita98/RECONSTRUCTION-OF-GENOME-SCALE-METABOLIC-MODEL): (S)-propane-1,2-diol degradation
Organism: Roseicyclus elongatus
17 reactions and 1 gene.

1. Ethanol:NAD+ oxidoreductase, EC 1.1.1.1
   NAD + Ethanol ⇌ H+ + NADH + Acetaldehyde  (cytosol)

2. Glycerol:NAD+ oxidoreductase, EC 1.1.1.1
   NAD + Glycerol ⇌ H+ + NADH + D-Glyceraldehyde  (cytosol)

3. Retinol:NAD+ oxidoreductase, EC 1.1.1.105
   NAD + Retinol ⇌ H+ + NADH + Retinal  (cytosol)
   Genes: NZ_CP004372_1_1499462_1498662

4. Propane-1,3-diol:NAD+ 1-oxidoreductase, EC 1.1.1.1
   H+ + NADH + Propanal ⇌ NAD + Optal  (cytosol)

5. Phenylethylalcohol:NAD+ oxidoreductase, EC 1.1.1.1
   NAD + 2-phenylethanol ⇌ H+ + NADH + alpha-Tolualdehyde  (cytosol)

6. 4-Hydroxyphenylethanol:NAD+ oxidoreductase, EC 1.1.1.1
   NAD + Tyrosol ⇌ H+ + NADH + 4-Hydroxyphenylacetaldehyde  (cytosol)

7. rxn03282, EC 1.1.1.1
   NAD + 5beta-Cholestane-3alpha,7alpha,26-triol ⇌ H+ + NADH + 3alpha,7alpha-Dihydroxy-5beta-cholestan-26-al  (cytosol)

8. 3,4-Dihydroxyphenylethyleneglycol:NAD+ oxidoreductase, EC 1.1.1.1
   NAD + 3,4-Dihydroxyphenylethyleneglycol ⇌ H+ + NADH + 3,4-Dihydroxymandelaldehyde  (cytosol)

9. 3-Methylbutanol:NAD(P) oxidoreductase, EC 1.1.1.1
   NAD + Isoamyl alcohol ⇌ H+ + NADH + 3-Methylbutanal  (cytosol)

10. 1-hydroxymethylnaphthalene:NAD+ oxidoreductase, EC 1.1.1.1
   NAD + 1-Naphthalenemethanol ⇌ H+ + NADH + 1-Naphthaldehyde  (cytosol)

11. (2-naphthyl)methanol:NAD+ oxidoreductase, EC 1.1.1.1
   NAD + (2-Naphthyl)methanol ⇌ H+ + NADH + 2-Naphthaldehyde  (cytosol)

12. Trichloroethanol:NAD+ oxidoreductase, EC 1.1.1.1
   H+ + NADH + Chloral hydrate → H2O + NAD + Trichloroethanol  (cytosol)

13. alcophosphamide:NAD+ oxidoreductase, EC 1.1.1.1
   H+ + NADH + Aldophosphamide ⇌ NAD + Alcophosphamide  (cytosol)

14. 2-phenyl-1,3-propanediol monocarbamate:NAD+ oxidoreductase, EC 1.1.1.1
   NAD + 2-Phenyl-1,3-propanediol monocarbamate ⇌ H+ + NADH + 3-Carbamoyl-2-phenylpropionaldehyde  (cytosol)

15. 4-hydroxy-5-phenyltetrahydro-1,3-oxazin-2-one:NAD+ oxidoreductase, EC 1.1.1.1
   NAD + 4-Hydroxy-5-phenyltetrahydro-1,3-oxazin-2-one ⇌ H+ + NADH + 5-Phenyl-1,3-oxazinane-2,4-dione  (cytosol)

16. trans-3-Chloro-2-propene-1-ol:NAD+ oxidoreductase, EC 1.1.1.1
   NAD + trans-3-Chloro-2-propene-1-ol ⇌ H+ + NADH + 3-Chloroallyl aldehyde  (cytosol)

17. cis-3-Chloro-2-propene-1-ol:NAD+ oxidoreductase, EC 1.1.1.1
   NAD + cis-3-Chloro-2-propene-1-ol ⇌ H+ + NADH + cis-3-Chloroallyl aldehyde  (cytosol)